Pathway: Oxidative phosphorylation - Chlamydia trachomatis L2b/CV204
KEGG pathway ctrv00190
Organism: Chlamydia trachomatis L2b/CV204 (Prokaryotes > Bacteria > Chlamydiota > Chlamydia)
Genes are placed on KEGG's reference pathway by orthology. The organism may not use every step.
Class: Metabolism > Energy metabolism

Reactions:
- Succinate + Quinone => Fumarate + Hydroquinone. Quinone + Succinate <=> Hydroquinone + Fumarate (R02164, EC 1.3.5.1). Catalysed by succinate dehydrogenase flavoprotein subunit: L2BCV204_00619; succinate dehydrogenase iron-sulfur subunit: L2BCV204_00618; succinate dehydrogenase cytochrome b subunit: L2BCV204_00620.

Other genes on the map:
- L2BCV204_00014: cytochrome bd-II oxidase subunit 1 [K00425; EC 7.1.1.7]
- L2BCV204_00015: cytochrome bd-II oxidase subunit 2 [K00426; EC 7.1.1.7]
- L2BCV204_00313: V-type ATP synthase subunit A [K02117; EC 7.1.2.2, 7.2.2.1]
- L2BCV204_00312: V-type ATP synthase subunit B [K02118]
- L2BCV204_00311: V-type ATP synthase subunit D [K02120]
- L2BCV204_00315: V-type ATP synthase subunit E [K02121]
- L2BCV204_00310: V-type ATP synthase subunit I [K02123]
- L2BCV204_00309: V-type ATP synthase subunit K [K02124]
- L2BCV204_00820: inorganic pyrophosphatase [K01507; EC 3.6.1.1]
